Folate metabolism in Lactobacillus ruminis ATCC 25644
Subsystem of AGORA2 Lactobacillus ruminis ATCC 25644, a genome-scale metabolic model of Lactobacillus ruminis ATCC 25644, version 2.01. It holds 10 reactions and 8 genes.
Reactions are grouped by the subsystem they have in other AGORA2 strains.

reaction | equation | compartment | EC | gene rule | PMID
Meso-diaminopimelate D-dehydrogenase | meso-2,6-Diaminoheptanedioate + H2O + NADP+ <-> H+ + L-2-Amino-6-oxopimelate + NADPH + Ammonium | cytoplasm | 1.4.1.16 | 525362.3.898.peg | -
dihydrofolate synthase | ATP + Dihydropteroate + L-glutamate -> ADP + 7,8-Dihydrofolate + H+ + phosphate | cytoplasm | 6.3.2.12 | 525362.3.1398_11_19.peg | -
dihydrofolate reductase | 7,8-Dihydrofolate + NADP+ <-> Folate + NADPH | cytoplasm | 1.5.1.3 | 525362.3.peg.997 | -
Dihydrofolate Reductase | 7,8-Dihydrofolate + H+ + NADPH <-> NADP+ + 5,6,7,8-Tetrahydrofolate | cytoplasm | 1.5.1.3 | 525362.3.997_12.peg | -
TetrahydrofolateL-glutamate gamma-ligase (ADP-forming) | ATP + L-glutamate + 5,6,7,8-Tetrahydrofolate -> ADP + H+ + phosphate + Tetrahydrofolyl-[Glu](2) | cytoplasm | 6.3.2.17 | 525362.3.1398_11_19.peg | -
Formate-Tetrahydrofolate Ligase | ATP + Formate + 5,6,7,8-Tetrahydrofolate -> 10-Formyltetrahydrofolate + ADP + phosphate | cytoplasm | 6.3.2.17 | 525362.3.peg.939 | -
Folylpolyglutamate Synthetase (10Fthf) | 10-Formyltetrahydrofolate + ATP + 4 L-glutamate -> 10-formyltetrahydrofolate-[Glu](5) + ADP + 3 H2O + H+ + phosphate | cytoplasm | 6.3.2.17 | 525362.3.peg.1398 | -
Methenyltetrahydrofolate Cyclohydrolase | H2O + 5,10-Methenyltetrahydrofolate <-> 10-Formyltetrahydrofolate + H+ | cytoplasm | 3.5.4.9 | 525362.3.peg.855 or 525362.3.peg.939 | -
5-Formethyltetrahydrofolate Cyclo-Ligase | 5-formyltetrahydrofolate(2-) + ATP -> ADP + 5,10-Methenyltetrahydrofolate + phosphate | cytoplasm | 6.3.3.2 | 525362.3.peg.1480 | -
Methylenetetrahydrofolate Dehydrogenase (NADP) | 5,10-Methylenetetrahydrofolate + NADP+ <-> 5,10-Methenyltetrahydrofolate + NADPH | cytoplasm | 1.5.1.5 | 525362.3.peg.855 | -

Genes: 525362.3.898.peg, 525362.3.peg.997, 525362.3.997_12.peg, 525362.3.1398_11_19.peg, 525362.3.peg.1398, 525362.3.peg.1480, 525362.3.peg.939, 525362.3.peg.855